Biosynthesis of various plant secondary metabolites - Pectobacterium atrosepticum 21A
KEGG pathway pato00999
Organism: Pectobacterium atrosepticum 21A (Prokaryotes > Bacteria > Enterobacteria > Pectobacterium)
The steps and any description are KEGG's general ones. This genome's genes are matched to them by orthology.
Class: Metabolism > Biosynthesis of other secondary metabolites

## Reactions
- L-Methionine => S-Adenosyl-L-methionine. Orthophosphate + Diphosphate + S-Adenosyl-L-methionine <=> ATP + L-Methionine + H2O (R00177, EC 2.5.1.6). Catalysed by S-adenosylmethionine synthetase: GZ59_39180.
- cis-beta-D-Glucosyl-2-hydroxycinnamate => cis-2-Hydroxycinnamate. cis-beta-D-Glucosyl-2-hydroxycinnamate + H2O <=> cis-2-Hydroxycinnamate + D-Glucose (R04998, EC 3.2.1.21). Catalysed by beta-glucosidase: bglX (GZ59_17680).
- 3-Dehydroshikimate => 3,5-Dehydroshikimate. 3-Dehydroshikimate + NADP+ <=> 3,5-Dehydroshikimate + NADPH + H+ (R12885, EC 1.1.1.25). Catalysed by shikimate dehydrogenase: aroE (GZ59_40510).
